# C5-Branched dibasic acid metabolism - Clostridium felsineum DSM 793
KEGG pathway caun00660
Organism: Clostridium felsineum DSM 793 (Prokaryotes > Bacteria > Clostridia > Clostridium)
Projected from a reference pathway through KEGG orthologs, so not all of it need apply to this organism.
Class: Metabolism > Carbohydrate metabolism

[Isoleucine biosynthesis, pyruvate => 2-oxobutanoate (module M00535, partly present)]
1. Pyruvate => (R)-2-Methylmalate. Reaction R07399. No gene is listed for this step.
2. (R)-2-Methylmalate <=> 2-Methylmaleate. (R)-2-Methylmalate <=> 2-Methylmaleate + H2O (R03896, EC 4.2.1.35). Catalysed by 3-isopropylmalate/(R)-2-methylmalate dehydratase large subunit: dmdA (CLAUR_034780); 3-isopropylmalate/(R)-2-methylmalate dehydratase small subunit: dmdB (CLAUR_034790).
3. 2-Methylmaleate <=> D-erythro-3-Methylmalate. 2-Methylmaleate + H2O <=> D-erythro-3-Methylmalate (R03898, EC 4.2.1.35). Catalysed by 3-isopropylmalate/(R)-2-methylmalate dehydratase large subunit: dmdA; 3-isopropylmalate/(R)-2-methylmalate dehydratase small subunit: dmdB.
4. D-erythro-3-Methylmalate <=> 2-Oxobutanoate. 2-Oxobutanoate + CO2 + NADH + H+ <=> D-erythro-3-Methylmalate + NAD+ (R00994, EC 1.1.1.85). Catalysed by 3-isopropylmalate dehydrogenase: leuB (CLAUR_034800).

[Further reactions]
* Pyruvate => (S)-2-Acetolactate. (S)-2-Acetolactate + CO2 <=> 2 Pyruvate (R00226, EC 2.2.1.6). Catalysed by acetolactate synthase I/II/III large subunit: alsS (CLAUR_029280), ilvB_1 (CLAUR_029320), ilvB_2 (CLAUR_034820); acetolactate synthase I/III small subunit: CLAUR_029330, ilvH (CLAUR_034760).
* (S)-2-Acetolactate => (R)-Acetoin. (S)-2-Acetolactate <=> (R)-Acetoin + CO2 (R02948, EC 4.1.1.5). Catalysed by acetolactate decarboxylase: alsD (CLAUR_019250).
